AGORA2 Escherichia coli MP021017 5: Glutathione metabolism
Organism: Escherichia coli MP021017 5
11 reactions and 23 genes.

- L-cysteinylglycine + H2O -> L-cysteine + Glycine in the cytosol. Alanyl Aminopeptidase (Cys-Gly) (EC 3.4.11.1, 3.4.11.2, 3.4.11.23, 3.4.13.-, 3.4.13.18), encoded by ECMP0210175_RS01050 or ECMP0210175_RS23815 or ECMP0210175_RS03725 or ECMP0210175_RS04960 or ECMP0210175_RS02400 or ECMP0210175_RS04415 or (WP_000133591.1 or ECMP0210175_RS13940) or (ECMP0210175_RS24340 or ECMP0210175_RS04415). Rhea 28786; KEGG R00899; MetaNetX MNXR95828.
- ATP + L-cysteine + L-glutamate -> ADP + gamma-L-Glutamyl-L-cysteine + H+ + phosphate in the cytosol. Gamma-Glutamylcysteine Synthetase (EC 6.3.2.2), encoded by WP_001130654.1 or ECMP0210175_RS14930 or WP_000611804.1. Rhea 13288; KEGG R00894; MetaNetX MNXR100074.
- ATP + gamma-L-Glutamyl-L-cysteine + Glycine -> ADP + Reduced glutathione + H+ + phosphate in the cytosol. Glutathione Synthetase (EC 6.3.2.3), encoded by WP_001687905.1 or ECMP0210175_RS16435. Rhea 13560; KEGG R00497; MetaNetX MNXR100450.
- 15(S)-HPETE(1-) + 2 Reduced glutathione <-> Oxidized glutathione + H2O + (15S)-15-Hydroxy-5,8,11-cis-13-trans-eicosatetraenoate in the cytosol. Glutathione: 15-HPETE oxidoreductase, encoded by ECMP0210175_RS09550 or WP_001410020.1.
- 2 Reduced glutathione + NADP+ <-> Oxidized glutathione + H+ + NADPH in the cytosol. glutathione disulfide reductase (EC 1.8.1.7), encoded by ECMP0210175_RS19600 or WP_000160808.1. MetaNetX MNXR2826.
- 2 Reduced glutathione + Hydrogen peroxide -> Oxidized glutathione + 2 H2O in the cytosol. Glutathione Peroxidase (EC 1.11.1.9), encoded by (WP_001410020.1 or ECMP0210175_RS09550) or (ECMP0210175_RS09550 or WP_001410020.1). MetaNetX MNXR2828.
- 5-oxoprolinate + ATP + 2 H2O -> ADP + L-glutamate + H+ + phosphate in the cytosol. 5-Oxoproline Amidohydrolase (ATP-Hydrolysing) (Ir) (EC 3.5.2.9), encoded by ECMP0210175_RS16380 or WP_000105566.1. MetaNetX MNXR33124.
- L-3-Cyanoalanine + L-glutamate + H+ <-> gamma-Glutamyl-beta-cyanoalanine + H2O in the cytosol. (5-Glutamyl)-peptide:amino-acid 5-glutamyltransferase (EC 2.3.2.2), encoded by WP_001688017.1 or ECMP0210175_RS19320. MetaNetX MNXR74185.
- L-3-Cyanoalanine + L-glutamate + 2 H+ -> gamma-Glutamyl-3-aminopropiononitrile + CO2 + H2O in the cytosol. (5-Glutamyl)-peptide:amino-acid 5-glutamyltransferase (EC 2.3.2.2), encoded by WP_001688017.1 or ECMP0210175_RS19320. MetaNetX MNXR79647.
- L-cysteinylglycine + L-glutamate -> Reduced glutathione + H2O in the cytosol. Gamma-glutamyltransferase (EC 2.3.2.2), encoded by WP_001688017.1 or ECMP0210175_RS19320. MetaNetX MNXR31648.
- N1,N8-Bis(glutathionyl)spermidine + Hydroperoxide <-> H2O + ROH + Trypanothione disulfide in the cytosol. trypanothione:hydroperoxide oxidoreductase, encoded by WP_001068682.1.